Thiamine metabolism in Methylophaga nitratireducenticrescens
Subsystem of KBase model GCF_000260985.3, a genome-scale metabolic model of Methylophaga nitratireducenticrescens. It holds 6 reactions and 4 genes.
The model file names no subsystems; reactions are grouped by the subsystem or pathway that their identifiers have in BiGG, VMH, KEGG or MetaCyc, so a group may be only a fragment of its pathway.

reaction | equation | compartment | EC | gene rule | PMID
rxn02484_c0: ATP:4-amino-5-hydroxymethyl-2-methylpyrimidine 5-phosphotransferase | ATP + Toxopyrimidine <=> ADP + H+ + 4-Amino-5-phosphomethyl-2-methylpyrimidine | cytosol | 2.7.1.49 | Q7A_RS10175 | -
rxn03108_c0: ATP:4-amino-2-methyl-5-phosphomethylpyrimidine phosphotransferase | ATP + H+ + 4-Amino-5-phosphomethyl-2-methylpyrimidine <=> ADP + 4-Amino-2-methyl-5-diphosphomethylpyrimidine | cytosol | 2.7.4.7 | Q7A_RS10175 | -
rxn02305_c0: 2-methyl-4-amino-5-hydroxymethylpyrimidine-diphosphate:4-methyl-5-(2-phosphoethyl)-thiazole 2-methyl-4-aminopyridine-5-methenyltransferase | 4-Methyl-5--2-phosphoethyl-thiazole + 4-Amino-2-methyl-5-diphosphomethylpyrimidine <=> PPi + Thiamine phosphate | cytosol | 2.5.1.3 | Q7A_RS10175 | -
rxn00438_c0: ATP:thiamin-phosphate phosphotransferase | ATP + H+ + Thiamine phosphate <=> ADP + TPP | cytosol | 2.7.4.16 | Q7A_RS04695 | -
rxn07295_c0: glycine oxidase | Glycine => 3 H+ + Iminoglycine | cytosol | 1.4.3.19 | Q7A_RS10190 | -
rxn03909_c0: 1-Deoxy-D-xylulose-5-phosphate pyruvate-lyase (carboxylating) | Pyruvate + H+ + Glyceraldehyde3-phosphate => CO2 + 1-deoxy-D-xylulose5-phosphate | cytosol | 2.2.1.7 | Q7A_RS05680 | -